Ascorbate and aldarate metabolism in Mycobacterium fortuitum subsp. fortuitum DSM 46621
Subsystem of AGORA 1.03 Mycobacterium fortuitum subsp. fortuitum DSM 46621, a genome-scale metabolic model of Mycobacterium fortuitum subsp. fortuitum DSM 46621. It holds 3 reactions and 2 genes.

- D-Galactarate => 5-Dehydro-4-deoxy-D-glucarate + Water in the cytosol. galactarate dehydratase (EC 4.2.1.42), encoded by g.25575.CDS.4924.
- L-ascorbate + proton <=> L-xylo-Hexulonolactone in the cytosol. L-gulono-1,4-lactone oxidase (EC 1.1.3.8), encoded by g.25575.CDS.1252.
- L-gulono-1,4-lactone + O2 => Hydrogen peroxide + L-xylo-Hexulonolactone in the cytosol. L-gulono-1,4-lactone oxidase (EC 1.1.3.8), encoded by g.25575.CDS.1252.

Genes: g.25575.CDS.4924, g.25575.CDS.1252